Pathway: Carbapenem biosynthesis - Burkholderia pseudomallei MSHR146
KEGG pathway bpsu00332
Organism: Burkholderia pseudomallei MSHR146 (Prokaryotes > Bacteria > Betaproteobacteria > Burkholderia)
Derived from the reference map by orthology, which does not show that the pathway is active here.
Class: Metabolism > Biosynthesis of other secondary metabolites

Carbapenems are broad-spectrum beta-lactam antibiotics, which are often considered as the antibiotics of last resort. A naturally occurring carbapenem, thienamycin, was first discovered in Streptomyces cattleya. This diagram shows how a simple carbapenem, carbapenem-3-carboxylate, is synthesized from malonyl-CoA and pyrroline-5-carboxylate. For structurally complex carbapenems, such as thienamycin, olivanic acid, epi-thienamycin and carbapenems of the OA-6129 group, uncertainty remains about the mechanism and timing for the inversion of the C-5 carbapenam bridgehead, the desaturation of the C-2/C-3 bond and the attachment of the C-2 and C-6 side chains.

Reactions
- L-Glutamate => L-Glutamyl 5-phosphate. ATP + L-Glutamate <=> ADP + L-Glutamyl 5-phosphate (R00239, EC 2.7.2.11). Catalysed by glutamate 5-kinase: proB (BBN_430).
- L-Glutamyl 5-phosphate => L-Glutamate 5-semialdehyde. L-Glutamate 5-semialdehyde + Orthophosphate + NADP+ <=> L-Glutamyl 5-phosphate + NADPH + H+ (R03313, EC 1.2.1.41). Catalysed by glutamate-5-semialdehyde dehydrogenase: proA (BBN_498).
